One subsystem of AGORA2 Staphylococcus epidermidis NIH051668, a genome-scale metabolic model of Staphylococcus epidermidis NIH051668, version 2.01: 21 reactions and 26 genes.

1. aspartate kinase, irreversible
   L-aspartate + ATP => 4-Phospho-L-aspartate + ADP  (cytosol)
   Genes: 1155131.3.749.peg or 1155131.3.814.peg

2. aspartate-semialdehyde dehydrogenase, EC 1.2.1.11
   L-Aspartate 4-semialdehyde + NADP+ + phosphate <=> 4-Phospho-L-aspartate + H+ + NADPH  (cytosol)
   Genes: 1155131.3.815_2.peg
   MetaNetX MNXR832

3. choline dehydrogenase, EC 1.1.1.-, 1.1.1.1
   Choline + NAD+ => betaine aldehyde + H+ + NADH  (cytosol)
   Genes: HMPREF1386_RS04495 or (HMPREF1386_RS12205 or WP_002484496.1 or HMPREF1386_RS11615)
   Rhea 33054; KEGG R08557; MetaNetX MNXR96697

4. betaine-aldehyde dehydrogenase, EC 1.2.1.8
   betaine aldehyde + H2O + NAD+ => glycine betaine + 2 H+ + NADH  (cytosol)
   Genes: HMPREF1386_RS04490
   Rhea 15308; KEGG R02565; MetaNetX MNXR96237

5. betaine-aldehyde dehydrogenase, EC 1.2.1.8
   betaine aldehyde + H2O + NADP+ => glycine betaine + 2 H+ + NADPH  (cytosol)
   Genes: HMPREF1386_RS04490
   Rhea 30070; KEGG R02566; MetaNetX MNXR96238

6. glycerate dehydrogenase, EC 1.1.1.29
   H+ + 3-hydroxypyruvate + NADH <=> D-glycerate + NAD+  (cytosol)
   Genes: (HMPREF1386_RS05765 or HMPREF1386_RS11045) or (HMPREF1386_RS05765 or HMPREF1386_RS11045) or (HMPREF1386_RS05765 or HMPREF1386_RS11045)
   MetaNetX MNXR2769

7. Glycerate dehydrogenase (NADP), EC 1.1.1.79, 1.1.1.81
   H+ + 3-hydroxypyruvate + NADPH <=> D-glycerate + NADP+  (cytosol)
   Genes: (HMPREF1386_RS05765 or HMPREF1386_RS11045) or (HMPREF1386_RS11045 or HMPREF1386_RS05765)
   MetaNetX MNXR3016

8. homoserine dehydrogenase (NADH), EC 1.1.1.3
   L-homoserine + NAD+ <=> L-Aspartate 4-semialdehyde + H+ + NADH  (cytosol)
   Genes: 1155131.3.750.peg
   MetaNetX MNXR3044

9. homoserine dehydrogenase (NADPH), EC 1.1.1.3
   L-homoserine + NADP+ <=> L-Aspartate 4-semialdehyde + H+ + NADPH  (cytosol)
   Genes: 1155131.3.750.peg
   MetaNetX MNXR3045

10. homoserine kinase, EC 2.7.1.39
   ATP + L-homoserine => ADP + H+ + O-phosphonato-L-homoserine(2-)  (cytosol)
   Genes: 1155131.3.752_6.peg
   Rhea 13988; KEGG R01771; MetaNetX MNXR100737

11. Threonine Synthase, EC 4.2.3.1
   H2O + O-phosphonato-L-homoserine(2-) => phosphate + L-threonine  (cytosol)
   Genes: 1155131.3.751.peg
   KEGG R01466; MetaNetX MNXR104846

12. Threonine aldolase
   L-threonine => Acetaldehyde + Glycine  (cytosol)
   Genes: 1155131.3.736.peg

13. glycine-cleavage complex, EC 1.4.4.2
   Glycine + H+ + Lipoylprotein => S-Aminomethyldihydrolipoylprotein + CO2  (cytosol)
   Genes: HMPREF1386_RS08040
   MetaNetX MNXR55549

14. glycine cleavage complex, EC 2.1.2.10
   S-Aminomethyldihydrolipoylprotein + 5,6,7,8-Tetrahydrofolate => Dihydrolipolprotein + 5,10-Methylenetetrahydrofolate + Ammonium  (cytosol)
   Genes: (HMPREF1386_RS11160 and HMPREF1386_RS08035) or (HMPREF1386_RS10385 or purN [WP_001831672.1])
   MetaNetX MNXR82977

15. glycine-cleavage complex, EC 1.8.1.4
   Dihydrolipolprotein + NAD+ => H+ + Lipoylprotein + NADH  (cytosol)
   Genes: merA [WP_002484563.1] or (unknown gene and HMPREF1386_RS11160) or (HMPREF1386_RS11160 and HMPREF1386_RS08040 and unknown gene)
   MetaNetX MNXR2572

16. Glycine Hydroxymethyltransferase, Reversible, EC 2.1.2.1
   L-serine + 5,6,7,8-Tetrahydrofolate <=> Glycine + H2O + 5,10-Methylenetetrahydrofolate  (cytosol)
   Genes: 1155131.3.2455.peg
   Rhea 15484; KEGG R00945; MetaNetX MNXR100142

17. L-threonine dehydrogenase, EC 1.1.1.103
   NAD+ + L-threonine => L-2-amino-3-oxobutanoic acid + H+ + NADH  (cytosol)
   Genes: 1155131.3.38.peg
   MetaNetX MNXR69968

18. L-Threonine Deaminase, EC 4.3.1.19
   L-threonine => 2-Oxobutanoate + Ammonium  (cytosol)
   Genes: 1155131.3.2411_3.peg
   KEGG R00996; MetaNetX MNXR104714

19. 3-Phospho-D-glycerateNAD+ 2-oxidoreductase, EC 1.1.1.95
   3-Phospho-D-glycerate + NAD+ <=> 3-phosphonatooxypyruvate(3-) + H+ + NADH  (cytosol)
   Genes: 1155131.3.2150.peg
   MetaNetX MNXR4184

20. Phosphoserine Transaminase, EC 2.6.1.52
   3-phosphonatooxypyruvate(3-) + L-glutamate => 2-Oxoglutarate + O-Phospho-L-serine  (cytosol)
   Genes: 1155131.3.1130_3.peg
   Rhea 14332; KEGG R04173; MetaNetX MNXR103225

21. Phosphoserine Phosphatase (L-Serine), EC 3.1.3.3
   H2O + O-Phospho-L-serine => phosphate + L-serine  (cytosol)
   Genes: 1155131.3.1132_4.peg
   Rhea 21211; KEGG R00582; MetaNetX MNXR103260

Genes: 1155131.3.815_2.peg, 1155131.3.749.peg, 1155131.3.814.peg, HMPREF1386_RS04490, HMPREF1386_RS04495, HMPREF1386_RS12205, WP_002484496.1, HMPREF1386_RS11615, HMPREF1386_RS08040, HMPREF1386_RS11160, HMPREF1386_RS08035, HMPREF1386_RS10385, purN, merA, 1155131.3.2455.peg, HMPREF1386_RS05765, HMPREF1386_RS11045, 1155131.3.750.peg, 1155131.3.752_6.peg, 1155131.3.2150.peg, 1155131.3.1130_3.peg, 1155131.3.1132_4.peg, 1155131.3.736.peg, 1155131.3.38.peg, 1155131.3.2411_3.peg, 1155131.3.751.peg

Subsystem: Glycine, serine, alanine, and threonine metabolism